AGORA2 Acidaminococcus sp BV3L6: Fatty acid synthesis
Organism: Acidaminococcus sp BV3L6
96 reactions and 8 genes.

1. 3-hydroxyacyl-CoA dehydratase (3-hydroxybutanoyl-CoA) (ECOAH1), EC 4.2.1.17
   (S)-3-hydroxybutanoyl-CoA(4-) ⇌ crotonoyl-CoA(4-) + H2O  (cytosol)
   Genes: HMPREF1246_RS04000

2. 3-hydroxyacyl-CoA dehydratase (3-hydroxyisobutyryl-CoA) (ECOAH12), EC 4.2.1.17
   2-Methylprop-2-enoyl-CoA + H2O → (S)-3-Hydroxyisobutyryl-CoA  (cytosol)
   Genes: HMPREF1246_RS04000

3. 3-hydroxyacyl-CoA dehydratase (3-hydroxyoctanoyl-CoA) (ECOAH3), EC 4.2.1.17
   (S)-3-Hydroxyoctanoyl-CoA ⇌ H2O + trans-Oct-2-enoyl-CoA  (cytosol)
   Genes: HMPREF1246_RS04000

4. 3-hydroxyacyl-CoA dehydratase (3-hydroxydecanoyl-CoA) (ECOAH4), EC 4.2.1.17
   (S)-3-Hydroxydecanoyl-CoA ⇌ trans-Dec-2-enoyl-CoA + H2O  (cytosol)
   Genes: HMPREF1246_RS04000

5. 3-hydroxyacyl-CoA dehydratase (3-hydroxydodecanoyl-CoA) (ECOAH5), EC 4.2.1.17
   (S)-3-Hydroxydodecanoyl-CoA ⇌ trans-Dodec-2-enoyl-CoA + H2O  (cytosol)
   Genes: HMPREF1246_RS04000

6. 3-hydroxyacyl-CoA dehydratase (3-hydroxytetradecanoyl-CoA) (ECOAH6), EC 4.2.1.17
   (S)-3-Hydroxytetradecanoyl-CoA ⇌ H2O + trans-Tetradec-2-enoyl-CoA  (cytosol)
   Genes: HMPREF1246_RS04000

7. 3-hydroxyacyl-CoA dehydratase (3-hydroxyhexadecanoyl-CoA) (ECOAH7), EC 4.2.1.17
   (S)-3-Hydroxyhexadecanoyl-CoA ⇌ H2O + trans-Hexadec-2-enoyl-CoA  (cytosol)
   Genes: HMPREF1246_RS04000

8. 2-Methylprop-2-enoyl-CoA (2-Methylbut-2-enoyl-CoA) (ECOAH9), EC 4.2.1.17
   2-methylcrotonoyl-CoA(4-) + H2O ⇌ (2S,3S)-3-hydroxy-2-methylbutanoyl-CoA(4-)  (cytosol)
   Genes: HMPREF1246_RS04000

9. Fatty-Acid- Coenzyme A Ligase (Tetradecanoate) (FACOAL140i), EC 6.2.1.3
   ATP + CoA + tetradecanoate (n-C14:0) → AMP + Diphosphate + Tetradecanoyl-CoA (n-C14:0CoA)  (cytosol)
   Genes: HMPREF1246_RS05250 or HMPREF1246_RS03635

10. C160 Fatty Acid Activation (FACOAL160i), EC 6.2.1.3
   ATP + CoA + Hexadecanoate (n-C16:0) → AMP + Palmitoyl-CoA (n-C16:0CoA) + Diphosphate  (cytosol)
   Genes: HMPREF1246_RS03635 or HMPREF1246_RS05250

11. Fatty-Acid- Coenzyme A Ligase (Hexadecenoate) (FACOAL161)
   ATP + CoA + Hexadecenoate (n-C16:1) ⇌ AMP + Hexadecenoyl-CoA (n-C16:1CoA) + Diphosphate  (cytosol)
   Genes: HMPREF1246_RS05250 or HMPREF1246_RS03635

12. C180 Fatty Acid Activation (FACOAL180i), EC 6.2.1.3
   ATP + CoA + octadecanoate (n-C18:0) → AMP + Diphosphate + Stearoyl-CoA (n-C18:0CoA)  (cytosol)
   Genes: HMPREF1246_RS05250 or HMPREF1246_RS03635

13. C181 Fatty Acid Activation (FACOAL181i), EC 6.2.1.3
   ATP + CoA + octadecenoate (n-C18:1) → AMP + Octadecenoyl-CoA (n-C18:1CoA) + Diphosphate  (cytosol)
   Genes: HMPREF1246_RS05250 or HMPREF1246_RS03635

14. fatty-acid--CoA ligase (ANTEISO15) (FACOALAI15), EC 6.2.1.3
   ATP + CoA + Fatty acid (Anteiso-C15:0) ⇌ fa4coa,Anteiso-C15:0 CoA Anteisopentadecanoyl-CoA + AMP + Diphosphate  (cytosol)
   Genes: HMPREF1246_RS05250 or HMPREF1246_RS03635

15. fatty-acid--CoA ligase (ANTEISO17) (FACOALAI17), EC 6.2.1.3
   ATP + CoA + Fatty acid (Anteiso-C17:0) ⇌ fa12coa,Anteiso-C17:0 CoA Anteisoheptadecanoyl-CoA + AMP + Diphosphate  (cytosol)
   Genes: HMPREF1246_RS03635 or HMPREF1246_RS05250

16. fatty-acid--CoA ligase (ISO14) (FACOALI14), EC 6.2.1.3
   ATP + CoA + Fatty acid (Iso-C14:0) ⇌ AMP + fa1coa,Iso-C14:0 CoA Isotetradecanoyl-CoA + Diphosphate  (cytosol)
   Genes: HMPREF1246_RS05250 or HMPREF1246_RS03635

17. fatty-acid--CoA ligase (ISO15) (FACOALI15), EC 6.2.1.3
   ATP + CoA + Fatty acid (Iso-C15:0) ⇌ AMP + fa3coa,Iso-C15:0 CoA Isopentadecanoyl-CoA + Diphosphate  (cytosol)
   Genes: HMPREF1246_RS05250 or HMPREF1246_RS03635

18. fatty-acid--CoA ligase (ISO16) (FACOALI16), EC 6.2.1.3
   ATP + CoA + Fatty acid (iso-C16:0) ⇌ AMP + fa6coa,Iso-C16:0 CoA Isohexadecanoyl-CoA + Diphosphate  (cytosol)
   Genes: HMPREF1246_RS05250 or HMPREF1246_RS03635

19. fatty-acid--CoA ligase (ISO17) (FACOALI17), EC 6.2.1.3
   ATP + CoA + Fatty acid (Iso-C17:0) ⇌ AMP + fa11coa, Iso-C17:0 CoA Isoheptadecanoyl-CoA + Diphosphate  (cytosol)
   Genes: HMPREF1246_RS05250 or HMPREF1246_RS03635

20. 10-methyl-3-hydroxy-dodecanoyl-ACP hydro-lyase (3HAD10M12), EC 4.2.1.59
   10-methyl-3-hydroxy-dodecanoyl-ACP → 10-methyl-trans-dodec-2-enoyl-ACP + H2O  (cytosol)

21. 10mtddec2eACP[c][e]:nad[c]P+ oxidoreductase (A-specific) (EAR10M12), EC 1.3.1.10
   10-methyl-trans-dodec-2-enoyl-ACP + H+ + NADPH → 10-methyl-dodecanoyl-ACP + NADP+  (cytosol)

22. 10-methyl-dodecanoyl-ACPmalonyl-[acyl-carrier-protein] C-acyltransferase (decarboxylating) (3OAS10M12), EC 2.3.1.41
   10-methyl-dodecanoyl-ACP + H+ + Malonyl-[acyl-carrier protein] → 12-methyl-3-oxo-tetra-decanoyl-ACP + acyl carrier protein + CO2  (cytosol)
   Genes: HMPREF1246_RS05840 and HMPREF1246_RS05865

23. 12-methyl-3-oxo-tetra-decanoyl-ACPNADP+ oxidoreductase (3OAR12M14), EC 1.1.1.100
   12-methyl-3-oxo-tetra-decanoyl-ACP + H+ + NADPH ⇌ 12-methyl-3-hydroxy-tetra-decanoyl-ACP + NADP+  (cytosol)
   Genes: HMPREF1246_RS09730 or HMPREF1246_RS05855 or HMPREF1246_RS02865

24. 12-methyl-3-hydroxy-tetra-decanoyl-ACP hydro-lyase (3HAD12M14), EC 4.2.1.59
   12-methyl-3-hydroxy-tetra-decanoyl-ACP → 12-methyl-trans-tetra-dec-2-enoyl-ACP + H2O  (cytosol)

25. 12-methyl-trans-tetra-dec-2-enoyl-ACPNAD+ oxidoreductase (A-specific) (EAR12M14x), EC 1.3.1.9
   12-methyl-trans-tetra-dec-2-enoyl-ACP + H+ + NADH → 12-methyl-tetra-decanoyl-ACP + NAD+  (cytosol)

26. 12-methyl-tetra-decanoyl-ACPmalonyl-[acyl-carrier-protein] C-acyltransferase (decarboxylating) (3OAS12M14), EC 2.3.1.41
   12-methyl-tetra-decanoyl-ACP + H+ + Malonyl-[acyl-carrier protein] → 14-methyl-3-oxo-hexa-decanoyl-ACP + acyl carrier protein + CO2  (cytosol)
   Genes: HMPREF1246_RS05840 and HMPREF1246_RS05865

27. 14-methyl-3-oxo-hexa-decanoyl-ACPNADP+ oxidoreductase (3OAR14M16), EC 1.1.1.100
   14-methyl-3-oxo-hexa-decanoyl-ACP + H+ + NADPH ⇌ 14-methyl-3-hydroxy-hexa-decanoyl-ACP + NADP+  (cytosol)
   Genes: HMPREF1246_RS02865 or HMPREF1246_RS09730 or HMPREF1246_RS05855

28. 14-methyl-3-hydroxy-hexa-decanoyl-ACP hydro-lyase (3HAD14M16), EC 4.2.1.59
   14-methyl-3-hydroxy-hexa-decanoyl-ACP → 14-methyl-trans-hexa-dec-2-enoyl-ACP + H2O  (cytosol)

29. 14mtpalm2eACP[c][e]:nad[c]P+ oxidoreductase (A-specific) (EAR14M16), EC 1.3.1.10
   14-methyl-trans-hexa-dec-2-enoyl-ACP + H+ + NADPH → 14-methyl-hexa-decanoyl-ACP + NADP+  (cytosol)

30. Fatty-acyl-ACP synthase (n-C14:0ACP), reversed (FAS140ACPrev)
   acyl carrier protein + CO2 + H2O + Myristoyl-ACP (n-C14:0ACP) + 2 NADP+ → Dodecanoyl-ACP (n-C12:0ACP) + 3 H+ + Malonyl-[acyl-carrier protein] + 2 NADPH  (cytosol)

31. 3-oxoacyl-[acyl-carrier-protein] synthase (n-C14:0) (3OAS140), EC 2.3.1.41
   Dodecanoyl-ACP (n-C12:0ACP) + H+ + Malonyl-[acyl-carrier protein] → 3-Oxotetradecanoyl-[acyl-carrier protein] + acyl carrier protein + CO2  (cytosol)
   Genes: HMPREF1246_RS05840 and HMPREF1246_RS05865

32. 3-oxoacyl-[acyl-carrier-protein] reductase (n-C14:0) (3OAR140), EC 1.1.1.100
   3-Oxotetradecanoyl-[acyl-carrier protein] + H+ + NADPH ⇌ (R)-3-Hydroxytetradecanoyl-[acyl-carrier protein] + NADP+  (cytosol)
   Genes: HMPREF1246_RS02865 or HMPREF1246_RS05855 or HMPREF1246_RS09730

33. 3-oxoacyl-[acyl-carrier-protein] synthase (n-C10:0) (3OAS100), EC 2.3.1.41
   H+ + Malonyl-[acyl-carrier protein] + Octanoyl-ACP (n-C8:0ACP) → 3-Oxodecanoyl-[acyl-carrier protein] + acyl carrier protein + CO2  (cytosol)
   Genes: HMPREF1246_RS05840 and HMPREF1246_RS05865

34. 3-oxoacyl-[acyl-carrier-protein] reductase (n-C10:0) (3OAR100), EC 1.1.1.100
   3-Oxodecanoyl-[acyl-carrier protein] + H+ + NADPH ⇌ (R)-3-Hydroxydecanoyl-[acyl-carrier protein] + NADP+  (cytosol)
   Genes: HMPREF1246_RS05855 or HMPREF1246_RS09730 or HMPREF1246_RS02865

35. 10-methyl-undecanoyl-ACPmalonyl-[acyl-carrier-protein] C-acyltransferase (decarboxylating) (3OAS10M11), EC 2.3.1.41
   10-methyl-undecanoyl-ACP + H+ + Malonyl-[acyl-carrier protein] → 12-methyl-3-oxo-tridecanoyl-ACP + acyl carrier protein + CO2  (cytosol)
   Genes: HMPREF1246_RS05865 and HMPREF1246_RS05840

36. 12-methyl-3-oxo-tridecanoyl-ACPNADP+ oxidoreductase (3OAR12M13), EC 1.1.1.100
   12-methyl-3-oxo-tridecanoyl-ACP + H+ + NADPH ⇌ 12-methyl-3-hydroxy-tridecanoyl-ACP + NADP+  (cytosol)
   Genes: HMPREF1246_RS02865 or HMPREF1246_RS09730 or HMPREF1246_RS05855

37. 11-methyl-dodecanoyl-ACPmalonyl-[acyl-carrier-protein] C-acyltransferase (decarboxylating) (3OAS11M12), EC 2.3.1.41
   11-methyl-dodecanoyl-ACP + H+ + Malonyl-[acyl-carrier protein] → 13-methyl-3-oxo-tetra-decanoyl-ACP + acyl carrier protein + CO2  (cytosol)
   Genes: HMPREF1246_RS05840 and HMPREF1246_RS05865

38. 13-methyl-3-oxo-tetra-decanoyl-ACPNADP+ oxidoreductase (3OAR13M14), EC 1.1.1.100
   13-methyl-3-oxo-tetra-decanoyl-ACP + H+ + NADPH ⇌ 13-methyl-3-hydroxy-tetra-decanoyl-ACP + NADP+  (cytosol)
   Genes: HMPREF1246_RS05855 or HMPREF1246_RS09730 or HMPREF1246_RS02865

39. 13-methyl-3-hydroxy-tetra-decanoyl-ACP hydro-lyase (3HAD13M14), EC 4.2.1.59
   13-methyl-3-hydroxy-tetra-decanoyl-ACP → 13-methyl-trans-tetra-dec-2-enoyl-ACP + H2O  (cytosol)

40. 13-methyl-trans-tetra-dec-2-enoyl-ACPNAD+ oxidoreductase (A-specific) (EAR13M14x), EC 1.3.1.9
   13-methyl-trans-tetra-dec-2-enoyl-ACP + H+ + NADH → 13-methyl-tetra-decanoyl-ACP + NAD+  (cytosol)

41. 13-methyl-tetra-decanoyl-ACPmalonyl-[acyl-carrier-protein] C-acyltransferase (decarboxylating) (3OAS13M14), EC 2.3.1.41
   13-methyl-tetra-decanoyl-ACP + H+ + Malonyl-[acyl-carrier protein] → 15-methyl-3-oxo-hexa-decanoyl-ACP + acyl carrier protein + CO2  (cytosol)
   Genes: HMPREF1246_RS05865 and HMPREF1246_RS05840

42. 15-methyl-3-oxo-hexa-decanoyl-ACPNADP+ oxidoreductase (3OAR15M16), EC 1.1.1.100
   15-methyl-3-oxo-hexa-decanoyl-ACP + H+ + NADPH ⇌ 15-methyl-3-hydroxy-hexa-decanoyl-ACP + NADP+  (cytosol)
   Genes: HMPREF1246_RS02865 or HMPREF1246_RS09730 or HMPREF1246_RS05855

43. 15-methyl-3-hydroxy-hexa-decanoyl-ACP hydro-lyase (3HAD15M16), EC 4.2.1.59
   15-methyl-3-hydroxy-hexa-decanoyl-ACP → 15-methyl-trans-hexa-dec-2-enoyl-ACP + H2O  (cytosol)

44. 15mtpalm2eACP[c][e]:nad[c]P+ oxidoreductase (A-specific) (EAR15M16), EC 1.3.1.10
   15-methyl-trans-hexa-dec-2-enoyl-ACP + H+ + NADPH → 15-methyl-hexa-decanoyl-ACP + NADP+  (cytosol)

45. 3-oxoacyl-[acyl-carrier-protein] synthase (n-C12:0) (3OAS120), EC 2.3.1.41
   Decanoyl-ACP (n-C10:0ACP) + H+ + Malonyl-[acyl-carrier protein] → 3-Oxododecanoyl-[acyl-carrier protein] + acyl carrier protein + CO2  (cytosol)
   Genes: HMPREF1246_RS05865 and HMPREF1246_RS05840

46. 3-oxoacyl-[acyl-carrier-protein] reductase (n-C12:0) (3OAR120), EC 1.1.1.100
   3-Oxododecanoyl-[acyl-carrier protein] + H+ + NADPH ⇌ (R)-3-Hydroxydodecanoyl-[acyl-carrier protein] + NADP+  (cytosol)
   Genes: HMPREF1246_RS02865 or HMPREF1246_RS09730 or HMPREF1246_RS05855

47. 12-methyl-tridecanoyl-ACPmalonyl-[acyl-carrier-protein] C-acyltransferase (decarboxylating) (3OAS12M13), EC 2.3.1.41
   12-methyl-tridecanoyl-ACP + H+ + Malonyl-[acyl-carrier protein] → 14-methyl-3-oxo-pentadecanoyl-ACP + acyl carrier protein + CO2  (cytosol)
   Genes: HMPREF1246_RS05840 and HMPREF1246_RS05865

48. 14-methyl-3-oxo-pentadecanoyl-ACPNADP+ oxidoreductase (3OAR14M15), EC 1.1.1.100
   14-methyl-3-oxo-pentadecanoyl-ACP + H+ + NADPH ⇌ 14-methyl-3-hydroxy-pentadecanoyl-ACP + NADP+  (cytosol)
   Genes: HMPREF1246_RS09730 or HMPREF1246_RS05855 or HMPREF1246_RS02865

49. 3-oxoacyl-[acyl-carrier-protein] synthase (n-C16:0) (3OAS160), EC 2.3.1.41
   H+ + Malonyl-[acyl-carrier protein] + Myristoyl-ACP (n-C14:0ACP) → 3-Oxohexadecanoyl-[acyl-carrier protein] + acyl carrier protein + CO2  (cytosol)
   Genes: HMPREF1246_RS05865 and HMPREF1246_RS05840

50. 3-oxoacyl-[acyl-carrier-protein] reductase (n-C16:0) (3OAR160), EC 1.1.1.100
   3-Oxohexadecanoyl-[acyl-carrier protein] + H+ + NADPH ⇌ R-3-hydroxypalmitoyl-[acyl-carrier protein] + NADP+  (cytosol)
   Genes: HMPREF1246_RS02865 or HMPREF1246_RS05855 or HMPREF1246_RS09730

51. 3-oxoacyl-[acyl-carrier-protein] synthase (n-C18:0) (3OAS180), EC 2.3.1.41
   H+ + Malonyl-[acyl-carrier protein] + Palmitoyl-ACP (n-C16:0ACP) → 3-Oxooctadecanoyl-[acyl-carrier protein] + acyl carrier protein + CO2  (cytosol)
   Genes: HMPREF1246_RS05865 and HMPREF1246_RS05840

52. 3-oxoacyl-[acyl-carrier-protein] reductase (n-C18:0) (3OAR180), EC 1.1.1.100
   3-Oxooctadecanoyl-[acyl-carrier protein] + H+ + NADPH ⇌ (R)-3-Hydroxyoctadecanoyl-[acyl-carrier protein] + NADP+  (cytosol)
   Genes: HMPREF1246_RS05855 or HMPREF1246_RS09730 or HMPREF1246_RS02865

53. 2-methylpropionyl-ACPmalonyl-[acyl-carrier-protein] C-acyltransferase (decarboxylating) (3OAS2M3), EC 2.3.1.41
   2-methylpropionyl-ACP,isobutyryl-ACP + H+ + Malonyl-[acyl-carrier protein] → 4-methyl-3-oxo-pentanoyl-ACP + acyl carrier protein + CO2  (cytosol)
   Genes: HMPREF1246_RS05865 and HMPREF1246_RS05840

54. 4-methyl-3-oxo-pentanoyl-ACPNADP+ oxidoreductase (3OAR4M5), EC 1.1.1.100
   4-methyl-3-oxo-pentanoyl-ACP + H+ + NADPH ⇌ 4-methyl-3-hydroxy-pentanoyl-ACP + NADP+  (cytosol)
   Genes: HMPREF1246_RS05855 or HMPREF1246_RS09730 or HMPREF1246_RS02865

55. 3-methylbutanoyl-ACPmalonyl-[acyl-carrier-protein] C-acyltransferase (decarboxylating) (3OAS3M4), EC 2.3.1.41
   3-methylbutanoyl-ACP,isovaleryl-ACP + H+ + Malonyl-[acyl-carrier protein] → 5-methyl-3-oxo-hexanoyl-ACP + acyl carrier protein + CO2  (cytosol)
   Genes: HMPREF1246_RS05840 and HMPREF1246_RS05865

56. 5-methyl-3-oxo-hexanoyl-ACPNADP+ oxidoreductase (3OAR5M6), EC 1.1.1.100
   5-methyl-3-oxo-hexanoyl-ACP + H+ + NADPH ⇌ 5-methyl-3-hydroxy-hexanoyl-ACP + NADP+  (cytosol)
   Genes: HMPREF1246_RS09730 or HMPREF1246_RS05855 or HMPREF1246_RS02865

57. 5-methyl-3-hydroxy-hexanoyl-ACP hydro-lyase (3HAD5M6), EC 4.2.1.59
   5-methyl-3-hydroxy-hexanoyl-ACP → 5-methyl-trans-hex-2-enoyl-ACP + H2O  (cytosol)

58. 5mthex2eACP[c][e]:nad[c]P+ oxidoreductase (A-specific) (EAR5M6), EC 1.3.1.10
   5-methyl-trans-hex-2-enoyl-ACP + H+ + NADPH → 5-methyl-hexanoyl-ACP + NADP+  (cytosol)

59. 5-methyl-hexanoyl-ACPmalonyl-[acyl-carrier-protein] C-acyltransferase (decarboxylating) (3OAS5M6), EC 2.3.1.41
   5-methyl-hexanoyl-ACP + H+ + Malonyl-[acyl-carrier protein] → 7-methyl-3-oxo-octanoyl-ACP + acyl carrier protein + CO2  (cytosol)
   Genes: HMPREF1246_RS05840 and HMPREF1246_RS05865

60. 7-methyl-3-oxo-octanoyl-ACPNADP+ oxidoreductase (3OAR7M8), EC 1.1.1.100
   7-methyl-3-oxo-octanoyl-ACP + H+ + NADPH ⇌ 7-methyl-3-hydroxy-octanoyl-ACP + NADP+  (cytosol)
   Genes: HMPREF1246_RS05855 or HMPREF1246_RS09730 or HMPREF1246_RS02865

61. 7-methyl-3-hydroxy-octanoyl-ACP hydro-lyase (3HAD7M8), EC 4.2.1.59
   7-methyl-3-hydroxy-octanoyl-ACP → 7-methyl-trans-oct-2-enoyl-ACP + H2O  (cytosol)

62. 7mtoct2eACP[c][e]:nad[c]P+ oxidoreductase (A-specific) (EAR7M8), EC 1.3.1.10
   7-methyl-trans-oct-2-enoyl-ACP + H+ + NADPH → 7-methyl-octanoyl-ACP + NADP+  (cytosol)

63. 7-methyl-octanoyl-ACPmalonyl-[acyl-carrier-protein] C-acyltransferase (decarboxylating) (3OAS7M8), EC 2.3.1.41
   7-methyl-octanoyl-ACP + H+ + Malonyl-[acyl-carrier protein] → 9-methyl-3-oxo-decanoyl-ACP + acyl carrier protein + CO2  (cytosol)
   Genes: HMPREF1246_RS05865 and HMPREF1246_RS05840

64. 9-methyl-3-oxo-decanoyl-ACPNADP+ oxidoreductase (3OAR9M10), EC 1.1.1.100
   9-methyl-3-oxo-decanoyl-ACP + H+ + NADPH ⇌ 9-methyl-3-hydroxy-decanoyl-ACP + NADP+  (cytosol)
   Genes: HMPREF1246_RS09730 or HMPREF1246_RS05855 or HMPREF1246_RS02865

65. 9-methyl-3-hydroxy-decanoyl-ACP hydro-lyase (3HAD9M10), EC 4.2.1.59
   9-methyl-3-hydroxy-decanoyl-ACP → 9-methyl-trans-dec-2-enoyl-ACP + H2O  (cytosol)

66. 9-methyl-trans-dec-2-enoyl-ACPNAD+ oxidoreductase (A-specific) (EAR9M10x), EC 1.3.1.9
   9-methyl-trans-dec-2-enoyl-ACP + H+ + NADH → 9-methyl-decanoyl-ACP + NAD+  (cytosol)

67. 9-methyl-decanoyl-ACPmalonyl-[acyl-carrier-protein] C-acyltransferase (decarboxylating) (3OAS9M10), EC 2.3.1.41
   9-methyl-decanoyl-ACP + H+ + Malonyl-[acyl-carrier protein] → 11-methyl-3-oxo-dodecanoyl-ACP + acyl carrier protein + CO2  (cytosol)
   Genes: HMPREF1246_RS05840 and HMPREF1246_RS05865

68. 11-methyl-3-oxo-dodecanoyl-ACPNADP+ oxidoreductase (3OAR11M12), EC 1.1.1.100
   11-methyl-3-oxo-dodecanoyl-ACP + H+ + NADPH ⇌ 11-methyl-3-hydroxy-dodecanoyl-ACP + NADP+  (cytosol)
   Genes: HMPREF1246_RS02865 or HMPREF1246_RS09730 or HMPREF1246_RS05855

69. 11-methyl-3-hydroxy-dodecanoyl-ACP hydro-lyase (3HAD11M12), EC 4.2.1.59
   11-methyl-3-hydroxy-dodecanoyl-ACP → 11-methyl-trans-dodec-2-enoyl-ACP + H2O  (cytosol)

70. 11-methyl-trans-dodec-2-enoyl-ACPNAD+ oxidoreductase (A-specific) (EAR11M12x), EC 1.3.1.9
   11-methyl-trans-dodec-2-enoyl-ACP + H+ + NADH → 11-methyl-dodecanoyl-ACP + NAD+  (cytosol)

71. 4-methyl-3-oxo-hexanoyl-ACPmalonyl-[acyl-carrier-protein] C-acyltransferase (decarboxylating) (3OAS4M3O6), EC 2.3.1.41
   2-methylbutanoyl-ACP,2-methylbutyryl-ACP + H+ + Malonyl-[acyl-carrier protein] → 4-methyl-3-oxo-hexanoyl-ACP + acyl carrier protein + CO2  (cytosol)
   Genes: HMPREF1246_RS05865 and HMPREF1246_RS05840

72. 4-methyl-3-oxo-hexanoyl-ACPNADP+ oxidoreductase (3OAR4M6), EC 1.1.1.100
   4-methyl-3-oxo-hexanoyl-ACP + H+ + NADPH ⇌ 4-methyl-3-hydroxy-hexanoyl-ACP + NADP+  (cytosol)
   Genes: HMPREF1246_RS02865 or HMPREF1246_RS09730 or HMPREF1246_RS05855

73. 4-methyl-3-hydroxy-hexanoyl-ACP hydro-lyase (3HAD4M6), EC 4.2.1.59
   4-methyl-3-hydroxy-hexanoyl-ACP → 4-methyl-trans-hex-2-enoyl-ACP + H2O  (cytosol)

74. 4-methyl-trans-hex-2-enoyl-ACPNAD+ oxidoreductase (A-specific) (EAR4M6x), EC 1.3.1.9
   4-methyl-trans-hex-2-enoyl-ACP + H+ + NADH → 4-methyl-hexanoyl-ACP + NAD+  (cytosol)

75. 4-methyl-hexanoyl-ACPmalonyl-[acyl-carrier-protein] C-acyltransferase (decarboxylating) (3OAS4M6), EC 2.3.1.41
   4-methyl-hexanoyl-ACP + H+ + Malonyl-[acyl-carrier protein] → 6-methyl-3-oxo-octanoyl-ACP + acyl carrier protein + CO2  (cytosol)
   Genes: HMPREF1246_RS05865 and HMPREF1246_RS05840

76. 6-methyl-3-oxo-octanoyl-ACPNADP+ oxidoreductase (3OAR6M8), EC 1.1.1.100
   6-methyl-3-oxo-octanoyl-ACP + H+ + NADPH ⇌ 6-methyl-3-hydroxy-octanoyl-ACP + NADP+  (cytosol)
   Genes: HMPREF1246_RS05855 or HMPREF1246_RS09730 or HMPREF1246_RS02865

77. 6-methyl-3-hydroxy-octanoyl-ACP hydro-lyase (3HAD6M8), EC 4.2.1.59
   6-methyl-3-hydroxy-octanoyl-ACP → 6-methyl-trans-oct-2-enoyl-ACP + H2O  (cytosol)

78. 6-methyl-trans-oct-2-enoyl-ACPNAD+ oxidoreductase (A-specific) (EAR6M8x), EC 1.3.1.9
   6-methyl-trans-oct-2-enoyl-ACP + H+ + NADH → 6-methyl-octanoyl-ACP + NAD+  (cytosol)

79. 6-methyl-octanoyl-ACPmalonyl-[acyl-carrier-protein] C-acyltransferase (decarboxylating) (3OAS6M8), EC 2.3.1.41
   6-methyl-octanoyl-ACP + H+ + Malonyl-[acyl-carrier protein] → 8-methyl-3-oxo-decanoyl-ACP + acyl carrier protein + CO2  (cytosol)
   Genes: HMPREF1246_RS05865 and HMPREF1246_RS05840

80. 8-methyl-3-oxo-decanoyl-ACPNADP+ oxidoreductase (3OAR8M10), EC 1.1.1.100
   8-methyl-3-oxo-decanoyl-ACP + H+ + NADPH ⇌ 8-methyl-3-hydroxy-decanoyl-ACP + NADP+  (cytosol)
   Genes: HMPREF1246_RS05855 or HMPREF1246_RS09730 or HMPREF1246_RS02865

81. 8-methyl-3-hydroxy-decanoyl-ACP hydro-lyase (3HAD8M10), EC 4.2.1.59
   8-methyl-3-hydroxy-decanoyl-ACP → 8-methyl-trans-dec-2-enoyl-ACP + H2O  (cytosol)

82. 8-methyl-trans-dec-2-enoyl-ACPNAD+ oxidoreductase (A-specific) (EAR8M10x), EC 1.3.1.9
   8-methyl-trans-dec-2-enoyl-ACP + H+ + NADH → 8-methyl-decanoyl-ACP + NAD+  (cytosol)

83. 8-methyl-decanoyl-ACPmalonyl-[acyl-carrier-protein] C-acyltransferase (decarboxylating) (3OAS8M10), EC 2.3.1.41
   8-methyl-decanoyl-ACP + H+ + Malonyl-[acyl-carrier protein] → 10-methyl-3-oxo-dodecanoyl-ACP + acyl carrier protein + CO2  (cytosol)
   Genes: HMPREF1246_RS05840 and HMPREF1246_RS05865

84. 10-methyl-3-oxo-dodecanoyl-ACPNADP+ oxidoreductase (3OAR10M12), EC 1.1.1.100
   10-methyl-3-oxo-dodecanoyl-ACP + H+ + NADPH ⇌ 10-methyl-3-hydroxy-dodecanoyl-ACP + NADP+  (cytosol)
   Genes: HMPREF1246_RS05855 or HMPREF1246_RS09730 or HMPREF1246_RS02865

85. 4-methyl-pentanoyl-ACPmalonyl-[acyl-carrier-protein] C-acyltransferase (decarboxylating) (3OAS4M5), EC 2.3.1.41
   4-methyl-pentanoyl-ACP + H+ + Malonyl-[acyl-carrier protein] → 6-methyl-3-oxo-heptanoyl-ACP + acyl carrier protein + CO2  (cytosol)
   Genes: HMPREF1246_RS05865 and HMPREF1246_RS05840

86. 6-methyl-3-oxo-heptanoyl-ACPNADP+ oxidoreductase (3OAR6M7), EC 1.1.1.100
   6-methyl-3-oxo-heptanoyl-ACP + H+ + NADPH ⇌ 6-methyl-3-hydroxy-heptanoyl-ACP + NADP+  (cytosol)
   Genes: HMPREF1246_RS02865 or HMPREF1246_RS05855 or HMPREF1246_RS09730

87. 3-oxoacyl-[acyl-carrier-protein] synthase (n-C6:0) (3OAS60), EC 2.3.1.41
   Butyryl-ACP (n-C4:0ACP) + H+ + Malonyl-[acyl-carrier protein] → 3-Oxohexanoyl-[acyl-carrier protein] + acyl carrier protein + CO2  (cytosol)
   Genes: HMPREF1246_RS05840 and HMPREF1246_RS05865

88. 3-oxoacyl-[acyl-carrier-protein] reductase (n-C6:0) (3OAR60), EC 1.1.1.100
   3-Oxohexanoyl-[acyl-carrier protein] + H+ + NADPH ⇌ (R)-3-Hydroxyhexanoyl-[acyl-carrier protein] + NADP+  (cytosol)
   Genes: HMPREF1246_RS09730 or HMPREF1246_RS05855 or HMPREF1246_RS02865

89. 6-methyl-heptanoyl-ACPmalonyl-[acyl-carrier-protein] C-acyltransferase (decarboxylating) (3OAS6M7), EC 2.3.1.41
   6-methyl-heptanoyl-ACP + H+ + Malonyl-[acyl-carrier protein] → 8-methyl-3-oxo-nonanoyl-ACP + acyl carrier protein + CO2  (cytosol)
   Genes: HMPREF1246_RS05865 and HMPREF1246_RS05840

90. 8-methyl-3-oxo-nonanoyl-ACPNADP+ oxidoreductase (3OAR8M9), EC 1.1.1.100
   8-methyl-3-oxo-nonanoyl-ACP + H+ + NADPH ⇌ 8-methyl-3-hydroxy-nonanoyl-ACP + NADP+  (cytosol)
   Genes: HMPREF1246_RS09730 or HMPREF1246_RS05855 or HMPREF1246_RS02865

91. 3-oxoacyl-[acyl-carrier-protein] synthase (n-C8:0) (3OAS80), EC 2.3.1.41
   H+ + Hexanoyl-ACP (n-C6:0ACP) + Malonyl-[acyl-carrier protein] → 3-Oxooctanoyl-[acyl-carrier protein] + acyl carrier protein + CO2  (cytosol)
   Genes: HMPREF1246_RS05840 and HMPREF1246_RS05865

92. 3-oxoacyl-[acyl-carrier-protein] reductase (n-C8:0) (3OAR80), EC 1.1.1.100
   3-Oxooctanoyl-[acyl-carrier protein] + H+ + NADPH ⇌ (R)-3-Hydroxyoctanoyl-[acyl-carrier protein] + NADP+  (cytosol)
   Genes: HMPREF1246_RS05855 or HMPREF1246_RS09730 or HMPREF1246_RS02865

93. 8-methyl-nonanoyl-ACPmalonyl-[acyl-carrier-protein] C-acyltransferase (decarboxylating) (3OAS8M9), EC 2.3.1.41
   8-methyl-nonanoyl-ACP + H+ + Malonyl-[acyl-carrier protein] → 10-methyl-3-oxo-undecanoyl-ACP + acyl carrier protein + CO2  (cytosol)
   Genes: HMPREF1246_RS05865 and HMPREF1246_RS05840

94. 10-methyl-3-oxo-undecanoyl-ACPNADP+ oxidoreductase (3OAR10M11), EC 1.1.1.100
   10-methyl-3-oxo-undecanoyl-ACP + H+ + NADPH ⇌ 10-methyl-3-hydroxy-undecanoyl-ACP + NADP+  (cytosol)
   Genes: HMPREF1246_RS02865 or HMPREF1246_RS05855 or HMPREF1246_RS09730

95. beta-ketoacyl-ACP synthase (KAS14), EC 2.3.1.41
   Acetyl-ACP + H+ + Malonyl-[acyl-carrier protein] → acyl carrier protein + Acetoacetyl-ACP + CO2  (cytosol)
   Genes: HMPREF1246_RS05865 and HMPREF1246_RS05840

96. 3-oxoacyl-[acyl-carrier-protein] reductase (n-C4:0) (3OAR40), EC 1.1.1.100
   Acetoacetyl-ACP + H+ + NADPH ⇌ (3R)-3-Hydroxyacyl-[acyl-carrier protein] + NADP+  (cytosol)
   Genes: HMPREF1246_RS09730 or HMPREF1246_RS05855 or HMPREF1246_RS02865

Genes: HMPREF1246_RS05855, HMPREF1246_RS09730, HMPREF1246_RS02865, HMPREF1246_RS05840, HMPREF1246_RS05865, HMPREF1246_RS04000, HMPREF1246_RS05250, HMPREF1246_RS03635